876091.0 (lanl/friendlyNets): Butanoate metabolism
Organism: uncultured Oscillibacter sp.
4 reactions and 4 genes.
The model file names no subsystems; reactions are grouped by the subsystem or pathway that their identifiers have in BiGG, VMH, KEGG or MetaCyc, so a group may be only a fragment of its pathway.

reaction | equation | compartment | EC | gene rule | PMID
rxn02527 | Butanal + NADH + H+ ⇌ n-Butanol + NAD | cytosol | 1.1.1.- | SCJ50219.1 | -
4-Hydroxybutanoate:NAD+ oxidoreductase | 4-Hydroxybutanoate + NAD ⇌ 4-Oxobutanoate + NADH + H+ | cytosol | 1.1.1.61, 1.2.1.16 | SCJ75661.1 | -
Vinylacetyl-CoA delta3-delta2-isomerase | 3-Butenoyl-CoA ⇌ Crotonyl-CoA | cytosol | 5.3.3.3 | SCJ85591.1 | -
(R,R)-Butane-2,3-diol:NAD+ oxidoreductase | BDOH + NAD ⇌ (-)-acetoin + NADH + H+ | cytosol | 1.1.1.4 | SCJ89718.1 | -